Oxford Tomato Core Model (nadinetoepfer/mmon-gcm): valine degradation I
Organism: an organism or community that the file does not name
6 reactions.

- ISOBUTYRYL-COA [mitochondrion] + UBIQUINONE [mitochondrion innermembrane interacting with cristal space] → UBIQUINOL [mitochondrion innermembrane interacting with cristal space] + METHACRYL-COA [mitochondrion]. MEPROPCOA-FAD-RXN:2-methylacyl-CoA dehydrogenase (EC 1.3.99.12), no gene assigned.
- METHACRYL-COA + H2O → CPD-12173 in the mitochondrion. METHYLACYLYLCOA-HYDROXY-RXN:Enoyl-CoA hydratase (EC 4.2.1.17), no gene assigned.
- CPD-12173 + H2O → CPD-12175 + CO-A + H+ in the mitochondrion. 3-HYDROXYISOBUTYRYL-COA-HYDROLASE-RXN:NIL (EC 3.1.2.4), no gene assigned.
- NAD + CPD-12175 → NADH + H+ + CH3-MALONATE-S-ALD in the mitochondrion. 3-HYDROXYISOBUTYRATE-DEHYDROGENASE-RXN:NIL (EC 1.1.1.31), no gene assigned.
- L-Valine + 2-KETOGLUTARATE ⇌ 2-KETO-ISOVALERATE + L-Glutamate in the mitochondrion. BRANCHED-CHAINAMINOTRANSFERVAL-RXN:Branched-chain amino acid aminotransferase (EC 2.6.1.42), no gene assigned.
- 2-KETOGLUTARATE + L-Valine ⇌ 2-KETO-ISOVALERATE + L-Glutamate in the plastid. BRANCHED-CHAINAMINOTRANSFERVAL-RXN:Branched-chain amino acid aminotransferase (EC 2.6.1.42), no gene assigned.